Organism: Mus musculus
Category: Metabolic

Description:
A triglyceride (TG, triacylglycerol, TAG, or triacylglyceride) is an ester derived from glycerol and three fatty acids. Triglycerides are the main constituents of body fat in humans and other animals, as well as vegetable fat. They are also present in the blood to enable the bidirectional transference of adipose fat and blood glucose from the liver, and are a major component of human skin oils (Wikipedia). De novo biosynthesis of triglycerides is also known as the phosphatidic acid pathway, and it is mainly associated with the liver and adipose tissue. All membrane-localized enzymes are coloured dark green in the image. First, dihydroxyacetone phosphate (or glycerone phosphate) from glycolysis is used by the cytosolic enzyme glycerol-3-phosphate dehydrogenase [NAD(+)] to synthesize sn-glycerol 3-phosphate. Second, the mitochondrial outer membrane enzyme glycerol-3-phosphate acyltransferase esterifies an acyl-group to the sn-1 position of sn-glycerol 3-phosphate to form 1-acyl-sn-glycerol 3-phosphate (lysophosphatidic acid or LPA). The next three steps are localized to the endoplasmic reticulum membrane. The enzyme 1-acyl-sn-glycerol-3-phosphate acyltransferase converts LPA into phosphatidic acid (1,2-diacyl-sn-glycerol 3-phosphate) by esterifying an acyl-group to the sn-2 position of the glycerol backbone. Next, magnesium-dependent phosphatidate phosphatase catalyzes the conversion of phosphatidic acid into diacylglycerol. Last, the enzyme diacylglycerol O-acyltransferase synthesizes triacylglycerol from diacylglycerol and a fatty acyl-CoA.

Proteins:
Diacylglycerol O-acyltransferase 1 (Dgat1, Q9Z2A7); Glycerol-3-phosphate acyltransferase 1, mitochondrial (Gpam, Q61586); Phosphatidate phosphatase LPIN1 (Lpin1, Q91ZP3); 1-acyl-sn-glycerol-3-phosphate acyltransferase beta (Agpat2, Q8K3K7); Glycerol-3-phosphate dehydrogenase [NAD(+)], cytoplasmic (Gpd1, P13707)

Metabolites:
Coenzyme A; DG(14:1(9Z)/22:0/0:0); Dihydroxyacetone phosphate; Docosanoyl-CoA; Erucoyl-CoA; Glycerol 3-phosphate; Hydrogen Ion; LPA(14:1(9Z)/0:0); Myristoleoyl-CoA; NAD; NADH; PA(14:1(9Z)/22:0); Phosphate; TG(14:1(9Z)/22:0/22:1(13Z)); Water

Reactions:
1. NADH + Dihydroxyacetone phosphate + Hydrogen Ion => NAD + Glycerol 3-phosphate; enzyme: Glycerol-3-phosphate dehydrogenase [NAD(+)], cytoplasmic (Gpd1)
2. Myristoleoyl-CoA + Glycerol 3-phosphate => Coenzyme A + LPA(14:1(9Z)/0:0); enzyme: Glycerol-3-phosphate acyltransferase 1, mitochondrial (Gpam)
3. Transport: LPA(14:1(9Z)/0:0) [Mitochondrial Outer Membrane] => LPA(14:1(9Z)/0:0) [Endoplasmic Reticulum Membrane]
4. Docosanoyl-CoA + LPA(14:1(9Z)/0:0) => Coenzyme A + PA(14:1(9Z)/22:0); enzyme: 1-acyl-sn-glycerol-3-phosphate acyltransferase beta (Agpat2)
5. Water + PA(14:1(9Z)/22:0) => Phosphate + DG(14:1(9Z)/22:0/0:0); enzyme: Phosphatidate phosphatase LPIN1 (Lpin1)
6. DG(14:1(9Z)/22:0/0:0) + Erucoyl-CoA => Coenzyme A + TG(14:1(9Z)/22:0/22:1(13Z)); enzyme: Diacylglycerol O-acyltransferase 1 (Dgat1)

Linked pathways:
Glycolysis via Dihydroxyacetone phosphate

Pathway: De Novo Triacylglycerol Biosynthesis TG(14:1(9Z)/22:0/22:1(13Z)) (SMP0064700, PW065710)